Pyrimidine catabolism in Latilactobacillus curvatus
Subsystem of Latilactobacillus_curvatus_ELA214388_testmultiplegenomes (TheMEMOLab/SalmonMicrobialGenomeAtlas_SMGA), a genome-scale metabolic model of Latilactobacillus curvatus. It holds 5 reactions and 5 genes.

reaction | equation | compartment | EC | gene rule | PMID
CSND: Cytosine Deaminase | cytosine + H2O + H+ → Ammonium + uracil | cytosol | 3.5.4.1 | Latilactobacillus_curvatus_ELA214388__testmultiplegenomes.RAST.CDS.1137 or Latilactobacillus_curvatus_ELA214388__testmultiplegenomes.RAST.CDS.389 | -
DCMPDAi: dCMP deaminase irreversible | dCMP + H2O + H+ → dUMP + Ammonium | cytosol | - | Latilactobacillus_curvatus_ELA214388__testmultiplegenomes.RAST.CDS.822 | -
DUTPDP: DUTP Diphosphatase | dUTP + H2O → dUMP + H+ + Diphosphate | cytosol | 3.6.1.-, 3.6.1.23, 3.6.1.9 | Latilactobacillus_curvatus_ELA214388__testmultiplegenomes.RAST.CDS.1358 | -
MCSNAH1r: 5-Methylcytosine aminohydrolase | 5-Methylcytosine + H2O + H+ → Ammonium + Thymine | cytosol | - | Latilactobacillus_curvatus_ELA214388__testmultiplegenomes.RAST.CDS.389 or Latilactobacillus_curvatus_ELA214388__testmultiplegenomes.RAST.CDS.1137 | -
NTD3: 5-Nucleotidase (dCMP) | dCMP + H2O → Deoxycytidine + phosphate | cytosol | 3.1.3.5, 3.1.3.89 | Latilactobacillus_curvatus_ELA214388__testmultiplegenomes.RAST.CDS.1175 | -

Genes: Latilactobacillus_curvatus_ELA214388__testmultiplegenomes.RAST.CDS.1137, Latilactobacillus_curvatus_ELA214388__testmultiplegenomes.RAST.CDS.389, Latilactobacillus_curvatus_ELA214388__testmultiplegenomes.RAST.CDS.822, Latilactobacillus_curvatus_ELA214388__testmultiplegenomes.RAST.CDS.1358, Latilactobacillus_curvatus_ELA214388__testmultiplegenomes.RAST.CDS.1175